Phosphatidylcholine Biosynthesis PC(18:4(6Z,9Z,12Z,15Z)/22:1(13Z)) (SMP0070256, PW071272)

Organism: Mus musculus
Category: Metabolite Pathway / Metabolic
Propagated by homology from PW015426

Summary:
Phosphatidylcholines (PC) are a class of phospholipids that incorporate a phosphocholine headgroup into a diacylglycerol backbone. They are the most abundant phospholipid in eukaryotic cell membranes and has both structural and signalling roles. In eukaryotes, there exist two phosphatidylcholine biosynthesis pathways: the Kennedy pathway and the methylation pathway. The Kennedy pathway begins with the direct phosphorylation of free choline into phosphocholine followed by conversion into CDP-choline and subsequently phosphatidylcholine. It is the major synthesis route in animals. The methylation pathway involves the 3 successive methylations of phosphatidylethanolamine to form phosphatidylcholine. The first reaction of the Kennedy pathway involves the cytosol-localized enzyme choline/ethanolamine kinase catalyzing the conversion of choline into phosphocholine. Second, choline-phosphate cytidylyltransferase, localized to the endoplasmic reticulum membrane, catalyzes the conversion of phosphocholine to CDP-choline. Last, choline/ethanolaminephosphotransferase catalyzes phosphatidylcholine biosynthesis from CDP-choline. It requires either magnesium or manganese ions as cofactors. A parallel Kennedy pathway forms phosphatidylethanolamine from ethanolamine - the only difference being a different enzyme, ethanolamine-phosphate cytidylyltransferase, catalyzing the second step. Phosphatidylethanolamine is also synthesized from phosphatidylserine in the mitochondrial membrane by phosphatidylserine decarboxylase. Phosphatidylethanolamine funnels into the methylation pathway in which phosphatidylethanolamine N-methyltransferase (PEMT) then catalyzes three sequential N-methylation steps to convert phosphatidylethanolamine to phosphatidylcholine. PEMT uses S-adenosyl-L-methionine as a methyl donor.

Reactions and transport:
1. Ethanolamine + Adenosine triphosphate => Adenosine diphosphate + Hydrogen Ion + O-Phosphoethanolamine; enzyme: Choline kinase alpha (Chka); EC 2.7.1.82
2. Cytidine triphosphate + O-Phosphoethanolamine => CDP-Ethanolamine + Pyrophosphate; enzyme: Ethanolamine-phosphate cytidylyltransferase (Pcyt2); EC 2.7.7.14
3. DG(18:4(6Z,9Z,12Z,15Z)/22:1(13Z)/0:0) + CDP-Ethanolamine => Cytidine monophosphate + PE(18:4(6Z,9Z,12Z,15Z)/22:1(13Z)); enzyme: Choline/ethanolaminephosphotransferase 1 (Cept1)
4. Transport: PE(18:4(6Z,9Z,12Z,15Z)/22:1(13Z)) [Endoplasmic Reticulum Membrane] => PE(18:4(6Z,9Z,12Z,15Z)/22:1(13Z)) [Mitochondrial membrane]
5. Transport: PE(18:4(6Z,9Z,12Z,15Z)/22:1(13Z)) [Mitochondrial Inner Membrane] => PE(18:4(6Z,9Z,12Z,15Z)/22:1(13Z)) [Mitochondrial membrane]
6. PE(18:4(6Z,9Z,12Z,15Z)/22:1(13Z)) + S-Adenosylmethionine => S-Adenosylhomocysteine + PE-NMe(18:4(6Z,9Z,12Z,15Z)/22:1(13Z)); enzyme: Phosphatidylethanolamine N-methyltransferase (Pemt)
7. PE-NMe(18:4(6Z,9Z,12Z,15Z)/22:1(13Z)) + S-Adenosylmethionine => S-Adenosylhomocysteine + PE-NMe2(18:4(6Z,9Z,12Z,15Z)/22:1(13Z)); enzyme: Phosphatidylethanolamine N-methyltransferase (Pemt); EC 2.1.1.71
8. PE-NMe2(18:4(6Z,9Z,12Z,15Z)/22:1(13Z)) + S-Adenosylmethionine => S-Adenosylhomocysteine + PC(18:4(6Z,9Z,12Z,15Z)/22:1(13Z)); enzyme: Phosphatidylethanolamine N-methyltransferase (Pemt); EC 2.1.1.71
9. Transport: PC(18:4(6Z,9Z,12Z,15Z)/22:1(13Z)) [Endoplasmic Reticulum Membrane] => PC(18:4(6Z,9Z,12Z,15Z)/22:1(13Z)) [Mitochondrial membrane]
10. Choline + Adenosine triphosphate => Adenosine diphosphate + Phosphorylcholine; enzyme: Choline kinase alpha (Chka)
11. Cytidine triphosphate + Phosphorylcholine => CDP-Choline + Pyrophosphate; enzyme: Choline-phosphate cytidylyltransferase A (Pcyt1a); EC 2.7.7.15
12. DG(18:4(6Z,9Z,12Z,15Z)/22:1(13Z)/0:0) + CDP-Choline => Cytidine monophosphate + Hydrogen Ion + PC(18:4(6Z,9Z,12Z,15Z)/22:1(13Z)); enzyme: Choline/ethanolaminephosphotransferase 1 (Cept1)
13. PS(18:4(6Z,9Z,12Z,15Z)/22:1(13Z)) => PE(18:4(6Z,9Z,12Z,15Z)/22:1(13Z)) + Carbon dioxide; enzyme: Phosphatidylserine decarboxylase proenzyme, mitochondrial (Pisd)

Proteins:
Choline-phosphate cytidylyltransferase A (Pcyt1a, P49586); Ethanolamine-phosphate cytidylyltransferase (Pcyt2, Q922E4); Choline kinase alpha (Chka, O54804); Choline/ethanolaminephosphotransferase 1 (Cept1, Q8BGS7); Phosphatidylethanolamine N-methyltransferase (Pemt, Q61907); Phosphatidylserine decarboxylase proenzyme, mitochondrial (Pisd, Q8BSF4)

Metabolites:
Adenosine diphosphate; Adenosine triphosphate; CDP-Choline; CDP-Ethanolamine; Carbon dioxide; Choline; Cytidine monophosphate; Cytidine triphosphate; DG(18:4(6Z,9Z,12Z,15Z)/22:1(13Z)/0:0); Ethanolamine; Hydrogen Ion; O-Phosphoethanolamine; PC(18:4(6Z,9Z,12Z,15Z)/22:1(13Z)); PE(18:4(6Z,9Z,12Z,15Z)/22:1(13Z)); PE-NMe(18:4(6Z,9Z,12Z,15Z)/22:1(13Z)); PE-NMe2(18:4(6Z,9Z,12Z,15Z)/22:1(13Z)); PS(18:4(6Z,9Z,12Z,15Z)/22:1(13Z)); Phosphorylcholine; Pyrophosphate; S-Adenosylhomocysteine; S-Adenosylmethionine

References:
PMID 15489334, PMID 21183079, PMID 19468303, PMID 15161093, PMID 12693553